One subsystem of Path2Models BMID000000141205, a genome-scale metabolic model of Sulfolobus islandicus (strain L.S.2.15 / Lassen #1): 2 reactions and 1 gene.
The model assigns no subsystems; reactions are grouped by the KEGG pathway of their KEGG reaction, so a group may be only a fragment of its pathway. Arrows are two-way because the pipeline did not curate directions.

reaction | equation | compartment | EC | gene rule | PMID
beta-D-Glucosyl-2-coumarinate glucohydrolase | H2O + cis-beta-D-glucosyl-2-hydroxycinnamate <=> cis-2-coumarate + D-glucopyranose | intracellular | 3.2.1.21 | LS215_RS12410 [LS215_2494] | -
R04999 | H2O + coumarin <=> H(+) + cis-2-coumarate | intracellular | - | - | -

Subsystem: Phenylpropanoid biosynthesis